Reactions with no subsystem in an organism or community that the file does not name (part 114 of 494)
Subsystem of ME_matrix_GlcAer_WT (opencobra/cobratoolbox), a genome-scale metabolic model of an organism or community that the file does not name. It holds 61636 reactions.

- 2568 EF-G.GTP + 192 EF-Tu.GTP.ala1-tRNA + 180 EF-Tu.GTP.ala2-tRNA + 120 EF-Tu.GTP.arg1-tRNA + 120 EF-Tu.GTP.asn1-tRNA + 168 EF-Tu.GTP.asp1-tRNA + 48 EF-Tu.GTP.cysT-tRNA + 24 EF-Tu.GTP.gln1-tRNA + 48 EF-Tu.GTP.gln2-tRNA + 156 EF-Tu.GTP.glu1-tRNA + 120 EF-Tu.GTP.gly1-tRNA + 36 EF-Tu.GTP.glyT-tRNA + 12 EF-Tu.GTP.glyU-tRNA + 84 EF-Tu.GTP.hisR-tRNA + 96 EF-Tu.GTP.ile1-tRNA + 132 EF-Tu.GTP.leu1-tRNA + 24 EF-Tu.GTP.leu2-tRNA + 48 EF-Tu.GTP.leuU-tRNA + 12 EF-Tu.GTP.leuW-tRNA + 12 EF-Tu.GTP.leuZ-tRNA + 96 EF-Tu.GTP.lys1-tRNA + 72 EF-Tu.GTP.met1-tRNA + 168 EF-Tu.GTP.phe1-tRNA + 48 EF-Tu.GTP.pro1-tRNA + 24 EF-Tu.GTP.pro2-tRNA + 12 EF-Tu.GTP.proL-tRNA + 24 EF-Tu.GTP.proM-tRNA + 24 EF-Tu.GTP.ser1-tRNA + 12 EF-Tu.GTP.ser2-tRNA + 24 EF-Tu.GTP.serT-tRNA + 48 EF-Tu.GTP.serV-tRNA + 96 EF-Tu.GTP.thr1-tRNA + 36 EF-Tu.GTP.thr2-tRNA + 24 EF-Tu.GTP.thrU-tRNA + 36 EF-Tu.GTP.trpT-tRNA + 36 EF-Tu.GTP.tyr1-tRNA + 72 EF-Tu.GTP.val1-tRNA + 48 EF-Tu.GTP.val2-tRNA + 36 EF-Tu.GTP.val3-tRNA + 12840 mg2 + rib_ini_b1652_12 -> rib_70_elo1_b1652_12_cplx. tl_elo_b1652_12_rib1, no gene assigned.
- 2556 H2O + rib_70_elo1_b1652_12_cplx -> 2556 EF-G.GDP + 2556 EF-Tu.GDP + 192 ala1_tRNA + 180 ala2_tRNA + 120 arg1_tRNA + 120 asn1_tRNA + 168 asp1_tRNA + 48 cysT_tRNA + 12 fmet_tRNA + 24 gln1_tRNA + 48 gln2_tRNA + 156 glu1_tRNA + 120 gly1_tRNA + 36 glyT_tRNA + 12 glyU_tRNA + 5112 H+ + 84 hisR_tRNA + 96 ile1_tRNA + 132 leu1_tRNA + 24 leu2_tRNA + 48 leuU_tRNA + 12 leuW_tRNA + 12 leuZ_tRNA + 96 lys1_tRNA + 72 met1_tRNA + 12840 mg2 + 168 phe1_tRNA + 5112 Phosphate + 48 pro1_tRNA + 24 pro2_tRNA + 12 proL_tRNA + 24 proM_tRNA + rib_70_elo2_b1652_12_cplx + 24 ser1_tRNA + 12 ser2_tRNA + 24 serT_tRNA + 48 serV_tRNA + 96 thr1_tRNA + 36 thr2_tRNA + 24 thrU_tRNA + 36 trpT_tRNA + 36 tyr1_tRNA + 60 val1_tRNA + 48 val2_tRNA + 36 val3_tRNA. tl_elo_b1652_12_rib2, no gene assigned.
- 214 EF-G.GTP + 16 EF-Tu.GTP.ala1-tRNA + 15 EF-Tu.GTP.ala2-tRNA + 10 EF-Tu.GTP.arg1-tRNA + 10 EF-Tu.GTP.asn1-tRNA + 14 EF-Tu.GTP.asp1-tRNA + 4 EF-Tu.GTP.cysT-tRNA + 2 EF-Tu.GTP.gln1-tRNA + 4 EF-Tu.GTP.gln2-tRNA + 13 EF-Tu.GTP.glu1-tRNA + 10 EF-Tu.GTP.gly1-tRNA + 3 EF-Tu.GTP.glyT-tRNA + EF-Tu.GTP.glyU-tRNA + 7 EF-Tu.GTP.hisR-tRNA + 8 EF-Tu.GTP.ile1-tRNA + 11 EF-Tu.GTP.leu1-tRNA + 2 EF-Tu.GTP.leu2-tRNA + 4 EF-Tu.GTP.leuU-tRNA + EF-Tu.GTP.leuW-tRNA + EF-Tu.GTP.leuZ-tRNA + 8 EF-Tu.GTP.lys1-tRNA + 6 EF-Tu.GTP.met1-tRNA + 14 EF-Tu.GTP.phe1-tRNA + 4 EF-Tu.GTP.pro1-tRNA + 2 EF-Tu.GTP.pro2-tRNA + EF-Tu.GTP.proL-tRNA + 2 EF-Tu.GTP.proM-tRNA + 2 EF-Tu.GTP.ser1-tRNA + EF-Tu.GTP.ser2-tRNA + 2 EF-Tu.GTP.serT-tRNA + 4 EF-Tu.GTP.serV-tRNA + 8 EF-Tu.GTP.thr1-tRNA + 3 EF-Tu.GTP.thr2-tRNA + 2 EF-Tu.GTP.thrU-tRNA + 3 EF-Tu.GTP.trpT-tRNA + 3 EF-Tu.GTP.tyr1-tRNA + 6 EF-Tu.GTP.val1-tRNA + 4 EF-Tu.GTP.val2-tRNA + 3 EF-Tu.GTP.val3-tRNA + 1070 mg2 + rib_ini_b1652_1 -> rib_70_elo1_b1652_1_cplx. tl_elo_b1652_1_rib1, no gene assigned.
- 213 H2O + rib_70_elo1_b1652_1_cplx -> 213 EF-G.GDP + 213 EF-Tu.GDP + 16 ala1_tRNA + 15 ala2_tRNA + 10 arg1_tRNA + 10 asn1_tRNA + 14 asp1_tRNA + 4 cysT_tRNA + fmet_tRNA + 2 gln1_tRNA + 4 gln2_tRNA + 13 glu1_tRNA + 10 gly1_tRNA + 3 glyT_tRNA + glyU_tRNA + 426 H+ + 7 hisR_tRNA + 8 ile1_tRNA + 11 leu1_tRNA + 2 leu2_tRNA + 4 leuU_tRNA + leuW_tRNA + leuZ_tRNA + 8 lys1_tRNA + 6 met1_tRNA + 1070 mg2 + 14 phe1_tRNA + 426 Phosphate + 4 pro1_tRNA + 2 pro2_tRNA + proL_tRNA + 2 proM_tRNA + rib_70_elo2_b1652_1_cplx + 2 ser1_tRNA + ser2_tRNA + 2 serT_tRNA + 4 serV_tRNA + 8 thr1_tRNA + 3 thr2_tRNA + 2 thrU_tRNA + 3 trpT_tRNA + 3 tyr1_tRNA + 5 val1_tRNA + 4 val2_tRNA + 3 val3_tRNA. tl_elo_b1652_1_rib2, no gene assigned.
- 1284 EF-G.GTP + 96 EF-Tu.GTP.ala1-tRNA + 90 EF-Tu.GTP.ala2-tRNA + 60 EF-Tu.GTP.arg1-tRNA + 60 EF-Tu.GTP.asn1-tRNA + 84 EF-Tu.GTP.asp1-tRNA + 24 EF-Tu.GTP.cysT-tRNA + 12 EF-Tu.GTP.gln1-tRNA + 24 EF-Tu.GTP.gln2-tRNA + 78 EF-Tu.GTP.glu1-tRNA + 60 EF-Tu.GTP.gly1-tRNA + 18 EF-Tu.GTP.glyT-tRNA + 6 EF-Tu.GTP.glyU-tRNA + 42 EF-Tu.GTP.hisR-tRNA + 48 EF-Tu.GTP.ile1-tRNA + 66 EF-Tu.GTP.leu1-tRNA + 12 EF-Tu.GTP.leu2-tRNA + 24 EF-Tu.GTP.leuU-tRNA + 6 EF-Tu.GTP.leuW-tRNA + 6 EF-Tu.GTP.leuZ-tRNA + 48 EF-Tu.GTP.lys1-tRNA + 36 EF-Tu.GTP.met1-tRNA + 84 EF-Tu.GTP.phe1-tRNA + 24 EF-Tu.GTP.pro1-tRNA + 12 EF-Tu.GTP.pro2-tRNA + 6 EF-Tu.GTP.proL-tRNA + 12 EF-Tu.GTP.proM-tRNA + 12 EF-Tu.GTP.ser1-tRNA + 6 EF-Tu.GTP.ser2-tRNA + 12 EF-Tu.GTP.serT-tRNA + 24 EF-Tu.GTP.serV-tRNA + 48 EF-Tu.GTP.thr1-tRNA + 18 EF-Tu.GTP.thr2-tRNA + 12 EF-Tu.GTP.thrU-tRNA + 18 EF-Tu.GTP.trpT-tRNA + 18 EF-Tu.GTP.tyr1-tRNA + 36 EF-Tu.GTP.val1-tRNA + 24 EF-Tu.GTP.val2-tRNA + 18 EF-Tu.GTP.val3-tRNA + 6420 mg2 + rib_ini_b1652_6 -> rib_70_elo1_b1652_6_cplx. tl_elo_b1652_6_rib1, no gene assigned.
- 1278 H2O + rib_70_elo1_b1652_6_cplx -> 1278 EF-G.GDP + 1278 EF-Tu.GDP + 96 ala1_tRNA + 90 ala2_tRNA + 60 arg1_tRNA + 60 asn1_tRNA + 84 asp1_tRNA + 24 cysT_tRNA + 6 fmet_tRNA + 12 gln1_tRNA + 24 gln2_tRNA + 78 glu1_tRNA + 60 gly1_tRNA + 18 glyT_tRNA + 6 glyU_tRNA + 2556 H+ + 42 hisR_tRNA + 48 ile1_tRNA + 66 leu1_tRNA + 12 leu2_tRNA + 24 leuU_tRNA + 6 leuW_tRNA + 6 leuZ_tRNA + 48 lys1_tRNA + 36 met1_tRNA + 6420 mg2 + 84 phe1_tRNA + 2556 Phosphate + 24 pro1_tRNA + 12 pro2_tRNA + 6 proL_tRNA + 12 proM_tRNA + rib_70_elo2_b1652_6_cplx + 12 ser1_tRNA + 6 ser2_tRNA + 12 serT_tRNA + 24 serV_tRNA + 48 thr1_tRNA + 18 thr2_tRNA + 12 thrU_tRNA + 18 trpT_tRNA + 18 tyr1_tRNA + 30 val1_tRNA + 24 val2_tRNA + 18 val3_tRNA. tl_elo_b1652_6_rib2, no gene assigned.
- 69165 EF-G.GTP + 5085 EF-Tu.GTP.ala1-tRNA + 2385 EF-Tu.GTP.ala2-tRNA + 4950 EF-Tu.GTP.arg1-tRNA + 270 EF-Tu.GTP.argU-tRNA + 180 EF-Tu.GTP.argW-tRNA + 1215 EF-Tu.GTP.argX-tRNA + 1440 EF-Tu.GTP.asn1-tRNA + 3600 EF-Tu.GTP.asp1-tRNA + 315 EF-Tu.GTP.cysT-tRNA + 1575 EF-Tu.GTP.gln1-tRNA + 1575 EF-Tu.GTP.gln2-tRNA + 4680 EF-Tu.GTP.glu1-tRNA + 3555 EF-Tu.GTP.gly1-tRNA + 675 EF-Tu.GTP.glyT-tRNA + 855 EF-Tu.GTP.glyU-tRNA + 1305 EF-Tu.GTP.hisR-tRNA + 2925 EF-Tu.GTP.ile1-tRNA + 360 EF-Tu.GTP.ile2-tRNA + 3510 EF-Tu.GTP.leu1-tRNA + 1035 EF-Tu.GTP.leu2-tRNA + 2295 EF-Tu.GTP.leuU-tRNA + 405 EF-Tu.GTP.leuW-tRNA + 1080 EF-Tu.GTP.leuZ-tRNA + 1170 EF-Tu.GTP.lys1-tRNA + 1170 EF-Tu.GTP.met1-tRNA + 1890 EF-Tu.GTP.phe1-tRNA + 1710 EF-Tu.GTP.pro1-tRNA + 540 EF-Tu.GTP.pro2-tRNA + 855 EF-Tu.GTP.proL-tRNA + 810 EF-Tu.GTP.proM-tRNA + 675 EF-Tu.GTP.ser1-tRNA + 630 EF-Tu.GTP.ser2-tRNA + 1080 EF-Tu.GTP.ser3-tRNA + 720 EF-Tu.GTP.serT-tRNA + 1620 EF-Tu.GTP.serV-tRNA + 1710 EF-Tu.GTP.thr1-tRNA + 540 EF-Tu.GTP.thr2-tRNA + 1125 EF-Tu.GTP.thr3-tRNA + 405 EF-Tu.GTP.thrU-tRNA + 1125 EF-Tu.GTP.trpT-tRNA + 1215 EF-Tu.GTP.tyr1-tRNA + 2340 EF-Tu.GTP.val1-tRNA + 1575 EF-Tu.GTP.val2-tRNA + 990 EF-Tu.GTP.val3-tRNA + 345825 mg2 + rib_ini_b1653_45 -> rib_70_elo1_b1653_45_cplx. tl_elo_b1653_45_rib1, no gene assigned.
- 69120 H2O + rib_70_elo1_b1653_45_cplx -> 69120 EF-G.GDP + 69120 EF-Tu.GDP + 5085 ala1_tRNA + 2385 ala2_tRNA + 4950 arg1_tRNA + 270 argU_tRNA + 180 argW_tRNA + 1215 argX_tRNA + 1440 asn1_tRNA + 3600 asp1_tRNA + 315 cysT_tRNA + 45 fmet_tRNA + 1575 gln1_tRNA + 1575 gln2_tRNA + 4680 glu1_tRNA + 3555 gly1_tRNA + 630 glyT_tRNA + 855 glyU_tRNA + 138240 H+ + 1305 hisR_tRNA + 2925 ile1_tRNA + 360 ile2_tRNA + 3510 leu1_tRNA + 1035 leu2_tRNA + 2295 leuU_tRNA + 405 leuW_tRNA + 1080 leuZ_tRNA + 1170 lys1_tRNA + 1170 met1_tRNA + 345825 mg2 + 1890 phe1_tRNA + 138240 Phosphate + 1710 pro1_tRNA + 540 pro2_tRNA + 855 proL_tRNA + 810 proM_tRNA + rib_70_elo2_b1653_45_cplx + 675 ser1_tRNA + 630 ser2_tRNA + 1080 ser3_tRNA + 720 serT_tRNA + 1620 serV_tRNA + 1710 thr1_tRNA + 540 thr2_tRNA + 1125 thr3_tRNA + 405 thrU_tRNA + 1125 trpT_tRNA + 1215 tyr1_tRNA + 2340 val1_tRNA + 1575 val2_tRNA + 990 val3_tRNA. tl_elo_b1653_45_rib2, no gene assigned.
- 138330 EF-G.GTP + 10170 EF-Tu.GTP.ala1-tRNA + 4770 EF-Tu.GTP.ala2-tRNA + 9900 EF-Tu.GTP.arg1-tRNA + 540 EF-Tu.GTP.argU-tRNA + 360 EF-Tu.GTP.argW-tRNA + 2430 EF-Tu.GTP.argX-tRNA + 2880 EF-Tu.GTP.asn1-tRNA + 7200 EF-Tu.GTP.asp1-tRNA + 630 EF-Tu.GTP.cysT-tRNA + 3150 EF-Tu.GTP.gln1-tRNA + 3150 EF-Tu.GTP.gln2-tRNA + 9360 EF-Tu.GTP.glu1-tRNA + 7110 EF-Tu.GTP.gly1-tRNA + 1350 EF-Tu.GTP.glyT-tRNA + 1710 EF-Tu.GTP.glyU-tRNA + 2610 EF-Tu.GTP.hisR-tRNA + 5850 EF-Tu.GTP.ile1-tRNA + 720 EF-Tu.GTP.ile2-tRNA + 7020 EF-Tu.GTP.leu1-tRNA + 2070 EF-Tu.GTP.leu2-tRNA + 4590 EF-Tu.GTP.leuU-tRNA + 810 EF-Tu.GTP.leuW-tRNA + 2160 EF-Tu.GTP.leuZ-tRNA + 2340 EF-Tu.GTP.lys1-tRNA + 2340 EF-Tu.GTP.met1-tRNA + 3780 EF-Tu.GTP.phe1-tRNA + 3420 EF-Tu.GTP.pro1-tRNA + 1080 EF-Tu.GTP.pro2-tRNA + 1710 EF-Tu.GTP.proL-tRNA + 1620 EF-Tu.GTP.proM-tRNA + 1350 EF-Tu.GTP.ser1-tRNA + 1260 EF-Tu.GTP.ser2-tRNA + 2160 EF-Tu.GTP.ser3-tRNA + 1440 EF-Tu.GTP.serT-tRNA + 3240 EF-Tu.GTP.serV-tRNA + 3420 EF-Tu.GTP.thr1-tRNA + 1080 EF-Tu.GTP.thr2-tRNA + 2250 EF-Tu.GTP.thr3-tRNA + 810 EF-Tu.GTP.thrU-tRNA + 2250 EF-Tu.GTP.trpT-tRNA + 2430 EF-Tu.GTP.tyr1-tRNA + 4680 EF-Tu.GTP.val1-tRNA + 3150 EF-Tu.GTP.val2-tRNA + 1980 EF-Tu.GTP.val3-tRNA + 691650 mg2 + rib_ini_b1653_90 -> rib_70_elo1_b1653_90_cplx. tl_elo_b1653_90_rib1, no gene assigned.
- 138240 H2O + rib_70_elo1_b1653_90_cplx -> 138240 EF-G.GDP + 138240 EF-Tu.GDP + 10170 ala1_tRNA + 4770 ala2_tRNA + 9900 arg1_tRNA + 540 argU_tRNA + 360 argW_tRNA + 2430 argX_tRNA + 2880 asn1_tRNA + 7200 asp1_tRNA + 630 cysT_tRNA + 90 fmet_tRNA + 3150 gln1_tRNA + 3150 gln2_tRNA + 9360 glu1_tRNA + 7110 gly1_tRNA + 1260 glyT_tRNA + 1710 glyU_tRNA + 276480 H+ + 2610 hisR_tRNA + 5850 ile1_tRNA + 720 ile2_tRNA + 7020 leu1_tRNA + 2070 leu2_tRNA + 4590 leuU_tRNA + 810 leuW_tRNA + 2160 leuZ_tRNA + 2340 lys1_tRNA + 2340 met1_tRNA + 691650 mg2 + 3780 phe1_tRNA + 276480 Phosphate + 3420 pro1_tRNA + 1080 pro2_tRNA + 1710 proL_tRNA + 1620 proM_tRNA + rib_70_elo2_b1653_90_cplx + 1350 ser1_tRNA + 1260 ser2_tRNA + 2160 ser3_tRNA + 1440 serT_tRNA + 3240 serV_tRNA + 3420 thr1_tRNA + 1080 thr2_tRNA + 2250 thr3_tRNA + 810 thrU_tRNA + 2250 trpT_tRNA + 2430 tyr1_tRNA + 4680 val1_tRNA + 3150 val2_tRNA + 1980 val3_tRNA. tl_elo_b1653_90_rib2, no gene assigned.
- 114 EF-G.GTP + 8 EF-Tu.GTP.ala1-tRNA + 4 EF-Tu.GTP.ala2-tRNA + 4 EF-Tu.GTP.arg1-tRNA + 3 EF-Tu.GTP.asn1-tRNA + 5 EF-Tu.GTP.asp1-tRNA + 3 EF-Tu.GTP.cysT-tRNA + 7 EF-Tu.GTP.gln1-tRNA + 2 EF-Tu.GTP.gln2-tRNA + 11 EF-Tu.GTP.glu1-tRNA + 7 EF-Tu.GTP.gly1-tRNA + 9 EF-Tu.GTP.ile1-tRNA + 9 EF-Tu.GTP.leu1-tRNA + EF-Tu.GTP.leuU-tRNA + 7 EF-Tu.GTP.lys1-tRNA + 2 EF-Tu.GTP.met1-tRNA + 3 EF-Tu.GTP.phe1-tRNA + 8 EF-Tu.GTP.pro1-tRNA + 2 EF-Tu.GTP.ser2-tRNA + EF-Tu.GTP.serT-tRNA + 2 EF-Tu.GTP.serV-tRNA + 2 EF-Tu.GTP.thr1-tRNA + 2 EF-Tu.GTP.thr2-tRNA + 2 EF-Tu.GTP.trpT-tRNA + 5 EF-Tu.GTP.tyr1-tRNA + EF-Tu.GTP.val1-tRNA + 2 EF-Tu.GTP.val2-tRNA + 2 EF-Tu.GTP.val3-tRNA + 570 mg2 + rib_ini_b1654_1 -> rib_70_elo1_b1654_1_cplx. tl_elo_b1654_1_rib1, no gene assigned.
- 113 H2O + rib_70_elo1_b1654_1_cplx -> 113 EF-G.GDP + 113 EF-Tu.GDP + 8 ala1_tRNA + 4 ala2_tRNA + 4 arg1_tRNA + 3 asn1_tRNA + 5 asp1_tRNA + 3 cysT_tRNA + fmet_tRNA + 7 gln1_tRNA + 2 gln2_tRNA + 10 glu1_tRNA + 7 gly1_tRNA + 226 H+ + 9 ile1_tRNA + 9 leu1_tRNA + leuU_tRNA + 7 lys1_tRNA + 2 met1_tRNA + 570 mg2 + 3 phe1_tRNA + 226 Phosphate + 8 pro1_tRNA + rib_70_elo2_b1654_1_cplx + 2 ser2_tRNA + serT_tRNA + 2 serV_tRNA + 2 thr1_tRNA + 2 thr2_tRNA + 2 trpT_tRNA + 5 tyr1_tRNA + val1_tRNA + 2 val2_tRNA + 2 val3_tRNA. tl_elo_b1654_1_rib2, no gene assigned.
- 342 EF-G.GTP + 24 EF-Tu.GTP.ala1-tRNA + 12 EF-Tu.GTP.ala2-tRNA + 12 EF-Tu.GTP.arg1-tRNA + 9 EF-Tu.GTP.asn1-tRNA + 15 EF-Tu.GTP.asp1-tRNA + 9 EF-Tu.GTP.cysT-tRNA + 21 EF-Tu.GTP.gln1-tRNA + 6 EF-Tu.GTP.gln2-tRNA + 33 EF-Tu.GTP.glu1-tRNA + 21 EF-Tu.GTP.gly1-tRNA + 27 EF-Tu.GTP.ile1-tRNA + 27 EF-Tu.GTP.leu1-tRNA + 3 EF-Tu.GTP.leuU-tRNA + 21 EF-Tu.GTP.lys1-tRNA + 6 EF-Tu.GTP.met1-tRNA + 9 EF-Tu.GTP.phe1-tRNA + 24 EF-Tu.GTP.pro1-tRNA + 6 EF-Tu.GTP.ser2-tRNA + 3 EF-Tu.GTP.serT-tRNA + 6 EF-Tu.GTP.serV-tRNA + 6 EF-Tu.GTP.thr1-tRNA + 6 EF-Tu.GTP.thr2-tRNA + 6 EF-Tu.GTP.trpT-tRNA + 15 EF-Tu.GTP.tyr1-tRNA + 3 EF-Tu.GTP.val1-tRNA + 6 EF-Tu.GTP.val2-tRNA + 6 EF-Tu.GTP.val3-tRNA + 1710 mg2 + rib_ini_b1654_3 -> rib_70_elo1_b1654_3_cplx. tl_elo_b1654_3_rib1, no gene assigned.
- 339 H2O + rib_70_elo1_b1654_3_cplx -> 339 EF-G.GDP + 339 EF-Tu.GDP + 24 ala1_tRNA + 12 ala2_tRNA + 12 arg1_tRNA + 9 asn1_tRNA + 15 asp1_tRNA + 9 cysT_tRNA + 3 fmet_tRNA + 21 gln1_tRNA + 6 gln2_tRNA + 30 glu1_tRNA + 21 gly1_tRNA + 678 H+ + 27 ile1_tRNA + 27 leu1_tRNA + 3 leuU_tRNA + 21 lys1_tRNA + 6 met1_tRNA + 1710 mg2 + 9 phe1_tRNA + 678 Phosphate + 24 pro1_tRNA + rib_70_elo2_b1654_3_cplx + 6 ser2_tRNA + 3 serT_tRNA + 6 serV_tRNA + 6 thr1_tRNA + 6 thr2_tRNA + 6 trpT_tRNA + 15 tyr1_tRNA + 3 val1_tRNA + 6 val2_tRNA + 6 val3_tRNA. tl_elo_b1654_3_rib2, no gene assigned.
- 684 EF-G.GTP + 48 EF-Tu.GTP.ala1-tRNA + 24 EF-Tu.GTP.ala2-tRNA + 24 EF-Tu.GTP.arg1-tRNA + 18 EF-Tu.GTP.asn1-tRNA + 30 EF-Tu.GTP.asp1-tRNA + 18 EF-Tu.GTP.cysT-tRNA + 42 EF-Tu.GTP.gln1-tRNA + 12 EF-Tu.GTP.gln2-tRNA + 66 EF-Tu.GTP.glu1-tRNA + 42 EF-Tu.GTP.gly1-tRNA + 54 EF-Tu.GTP.ile1-tRNA + 54 EF-Tu.GTP.leu1-tRNA + 6 EF-Tu.GTP.leuU-tRNA + 42 EF-Tu.GTP.lys1-tRNA + 12 EF-Tu.GTP.met1-tRNA + 18 EF-Tu.GTP.phe1-tRNA + 48 EF-Tu.GTP.pro1-tRNA + 12 EF-Tu.GTP.ser2-tRNA + 6 EF-Tu.GTP.serT-tRNA + 12 EF-Tu.GTP.serV-tRNA + 12 EF-Tu.GTP.thr1-tRNA + 12 EF-Tu.GTP.thr2-tRNA + 12 EF-Tu.GTP.trpT-tRNA + 30 EF-Tu.GTP.tyr1-tRNA + 6 EF-Tu.GTP.val1-tRNA + 12 EF-Tu.GTP.val2-tRNA + 12 EF-Tu.GTP.val3-tRNA + 3420 mg2 + rib_ini_b1654_6 -> rib_70_elo1_b1654_6_cplx. tl_elo_b1654_6_rib1, no gene assigned.
- 678 H2O + rib_70_elo1_b1654_6_cplx -> 678 EF-G.GDP + 678 EF-Tu.GDP + 48 ala1_tRNA + 24 ala2_tRNA + 24 arg1_tRNA + 18 asn1_tRNA + 30 asp1_tRNA + 18 cysT_tRNA + 6 fmet_tRNA + 42 gln1_tRNA + 12 gln2_tRNA + 60 glu1_tRNA + 42 gly1_tRNA + 1356 H+ + 54 ile1_tRNA + 54 leu1_tRNA + 6 leuU_tRNA + 42 lys1_tRNA + 12 met1_tRNA + 3420 mg2 + 18 phe1_tRNA + 1356 Phosphate + 48 pro1_tRNA + rib_70_elo2_b1654_6_cplx + 12 ser2_tRNA + 6 serT_tRNA + 12 serV_tRNA + 12 thr1_tRNA + 12 thr2_tRNA + 12 trpT_tRNA + 30 tyr1_tRNA + 6 val1_tRNA + 12 val2_tRNA + 12 val3_tRNA. tl_elo_b1654_6_rib2, no gene assigned.
- 2112 EF-G.GTP + 264 EF-Tu.GTP.ala1-tRNA + 33 EF-Tu.GTP.ala2-tRNA + 33 EF-Tu.GTP.arg1-tRNA + 154 EF-Tu.GTP.asn1-tRNA + 77 EF-Tu.GTP.asp1-tRNA + 11 EF-Tu.GTP.cysT-tRNA + 33 EF-Tu.GTP.gln1-tRNA + 132 EF-Tu.GTP.glu1-tRNA + 143 EF-Tu.GTP.gly1-tRNA + 11 EF-Tu.GTP.glyT-tRNA + 77 EF-Tu.GTP.hisR-tRNA + 99 EF-Tu.GTP.ile1-tRNA + 132 EF-Tu.GTP.leu1-tRNA + 11 EF-Tu.GTP.leuU-tRNA + 11 EF-Tu.GTP.leuW-tRNA + 11 EF-Tu.GTP.leuZ-tRNA + 110 EF-Tu.GTP.lys1-tRNA + 121 EF-Tu.GTP.phe1-tRNA + 55 EF-Tu.GTP.pro1-tRNA + 22 EF-Tu.GTP.pro2-tRNA + 11 EF-Tu.GTP.proM-tRNA + 55 EF-Tu.GTP.ser2-tRNA + 33 EF-Tu.GTP.serT-tRNA + 33 EF-Tu.GTP.serV-tRNA + 77 EF-Tu.GTP.thr1-tRNA + 77 EF-Tu.GTP.thr2-tRNA + 77 EF-Tu.GTP.trpT-tRNA + 99 EF-Tu.GTP.tyr1-tRNA + 44 EF-Tu.GTP.val1-tRNA + 44 EF-Tu.GTP.val2-tRNA + 22 EF-Tu.GTP.val3-tRNA + 10560 mg2 + rib_ini_b1656_11 -> rib_70_elo1_b1656_11_cplx. tl_elo_b1656_11_rib1, no gene assigned.
- 2101 H2O + rib_70_elo1_b1656_11_cplx -> 2101 EF-G.GDP + 2101 EF-Tu.GDP + 253 ala1_tRNA + 33 ala2_tRNA + 33 arg1_tRNA + 154 asn1_tRNA + 77 asp1_tRNA + 11 cysT_tRNA + 11 fmet_tRNA + 33 gln1_tRNA + 132 glu1_tRNA + 143 gly1_tRNA + 11 glyT_tRNA + 4202 H+ + 77 hisR_tRNA + 99 ile1_tRNA + 132 leu1_tRNA + 11 leuU_tRNA + 11 leuW_tRNA + 11 leuZ_tRNA + 110 lys1_tRNA + 10560 mg2 + 121 phe1_tRNA + 4202 Phosphate + 55 pro1_tRNA + 22 pro2_tRNA + 11 proM_tRNA + rib_70_elo2_b1656_11_cplx + 55 ser2_tRNA + 33 serT_tRNA + 33 serV_tRNA + 77 thr1_tRNA + 77 thr2_tRNA + 77 trpT_tRNA + 99 tyr1_tRNA + 44 val1_tRNA + 44 val2_tRNA + 22 val3_tRNA. tl_elo_b1656_11_rib2, no gene assigned.
- 192 EF-G.GTP + 24 EF-Tu.GTP.ala1-tRNA + 3 EF-Tu.GTP.ala2-tRNA + 3 EF-Tu.GTP.arg1-tRNA + 14 EF-Tu.GTP.asn1-tRNA + 7 EF-Tu.GTP.asp1-tRNA + EF-Tu.GTP.cysT-tRNA + 3 EF-Tu.GTP.gln1-tRNA + 12 EF-Tu.GTP.glu1-tRNA + 13 EF-Tu.GTP.gly1-tRNA + EF-Tu.GTP.glyT-tRNA + 7 EF-Tu.GTP.hisR-tRNA + 9 EF-Tu.GTP.ile1-tRNA + 12 EF-Tu.GTP.leu1-tRNA + EF-Tu.GTP.leuU-tRNA + EF-Tu.GTP.leuW-tRNA + EF-Tu.GTP.leuZ-tRNA + 10 EF-Tu.GTP.lys1-tRNA + 11 EF-Tu.GTP.phe1-tRNA + 5 EF-Tu.GTP.pro1-tRNA + 2 EF-Tu.GTP.pro2-tRNA + EF-Tu.GTP.proM-tRNA + 5 EF-Tu.GTP.ser2-tRNA + 3 EF-Tu.GTP.serT-tRNA + 3 EF-Tu.GTP.serV-tRNA + 7 EF-Tu.GTP.thr1-tRNA + 7 EF-Tu.GTP.thr2-tRNA + 7 EF-Tu.GTP.trpT-tRNA + 9 EF-Tu.GTP.tyr1-tRNA + 4 EF-Tu.GTP.val1-tRNA + 4 EF-Tu.GTP.val2-tRNA + 2 EF-Tu.GTP.val3-tRNA + 960 mg2 + rib_ini_b1656_1 -> rib_70_elo1_b1656_1_cplx. tl_elo_b1656_1_rib1, no gene assigned.
- 191 H2O + rib_70_elo1_b1656_1_cplx -> 191 EF-G.GDP + 191 EF-Tu.GDP + 23 ala1_tRNA + 3 ala2_tRNA + 3 arg1_tRNA + 14 asn1_tRNA + 7 asp1_tRNA + cysT_tRNA + fmet_tRNA + 3 gln1_tRNA + 12 glu1_tRNA + 13 gly1_tRNA + glyT_tRNA + 382 H+ + 7 hisR_tRNA + 9 ile1_tRNA + 12 leu1_tRNA + leuU_tRNA + leuW_tRNA + leuZ_tRNA + 10 lys1_tRNA + 960 mg2 + 11 phe1_tRNA + 382 Phosphate + 5 pro1_tRNA + 2 pro2_tRNA + proM_tRNA + rib_70_elo2_b1656_1_cplx + 5 ser2_tRNA + 3 serT_tRNA + 3 serV_tRNA + 7 thr1_tRNA + 7 thr2_tRNA + 7 trpT_tRNA + 9 tyr1_tRNA + 4 val1_tRNA + 4 val2_tRNA + 2 val3_tRNA. tl_elo_b1656_1_rib2, no gene assigned.
- 960 EF-G.GTP + 120 EF-Tu.GTP.ala1-tRNA + 15 EF-Tu.GTP.ala2-tRNA + 15 EF-Tu.GTP.arg1-tRNA + 70 EF-Tu.GTP.asn1-tRNA + 35 EF-Tu.GTP.asp1-tRNA + 5 EF-Tu.GTP.cysT-tRNA + 15 EF-Tu.GTP.gln1-tRNA + 60 EF-Tu.GTP.glu1-tRNA + 65 EF-Tu.GTP.gly1-tRNA + 5 EF-Tu.GTP.glyT-tRNA + 35 EF-Tu.GTP.hisR-tRNA + 45 EF-Tu.GTP.ile1-tRNA + 60 EF-Tu.GTP.leu1-tRNA + 5 EF-Tu.GTP.leuU-tRNA + 5 EF-Tu.GTP.leuW-tRNA + 5 EF-Tu.GTP.leuZ-tRNA + 50 EF-Tu.GTP.lys1-tRNA + 55 EF-Tu.GTP.phe1-tRNA + 25 EF-Tu.GTP.pro1-tRNA + 10 EF-Tu.GTP.pro2-tRNA + 5 EF-Tu.GTP.proM-tRNA + 25 EF-Tu.GTP.ser2-tRNA + 15 EF-Tu.GTP.serT-tRNA + 15 EF-Tu.GTP.serV-tRNA + 35 EF-Tu.GTP.thr1-tRNA + 35 EF-Tu.GTP.thr2-tRNA + 35 EF-Tu.GTP.trpT-tRNA + 45 EF-Tu.GTP.tyr1-tRNA + 20 EF-Tu.GTP.val1-tRNA + 20 EF-Tu.GTP.val2-tRNA + 10 EF-Tu.GTP.val3-tRNA + 4800 mg2 + rib_ini_b1656_5 -> rib_70_elo1_b1656_5_cplx. tl_elo_b1656_5_rib1, no gene assigned.
- 955 H2O + rib_70_elo1_b1656_5_cplx -> 955 EF-G.GDP + 955 EF-Tu.GDP + 115 ala1_tRNA + 15 ala2_tRNA + 15 arg1_tRNA + 70 asn1_tRNA + 35 asp1_tRNA + 5 cysT_tRNA + 5 fmet_tRNA + 15 gln1_tRNA + 60 glu1_tRNA + 65 gly1_tRNA + 5 glyT_tRNA + 1910 H+ + 35 hisR_tRNA + 45 ile1_tRNA + 60 leu1_tRNA + 5 leuU_tRNA + 5 leuW_tRNA + 5 leuZ_tRNA + 50 lys1_tRNA + 4800 mg2 + 55 phe1_tRNA + 1910 Phosphate + 25 pro1_tRNA + 10 pro2_tRNA + 5 proM_tRNA + rib_70_elo2_b1656_5_cplx + 25 ser2_tRNA + 15 serT_tRNA + 15 serV_tRNA + 35 thr1_tRNA + 35 thr2_tRNA + 35 trpT_tRNA + 45 tyr1_tRNA + 20 val1_tRNA + 20 val2_tRNA + 10 val3_tRNA. tl_elo_b1656_5_rib2, no gene assigned.
- 4191 EF-G.GTP + 187 EF-Tu.GTP.ala1-tRNA + 132 EF-Tu.GTP.ala2-tRNA + 264 EF-Tu.GTP.arg1-tRNA + 209 EF-Tu.GTP.asn1-tRNA + 319 EF-Tu.GTP.asp1-tRNA + 88 EF-Tu.GTP.cysT-tRNA + 121 EF-Tu.GTP.gln1-tRNA + 55 EF-Tu.GTP.gln2-tRNA + 231 EF-Tu.GTP.glu1-tRNA + 231 EF-Tu.GTP.gly1-tRNA + 22 EF-Tu.GTP.glyT-tRNA + 33 EF-Tu.GTP.glyU-tRNA + 88 EF-Tu.GTP.hisR-tRNA + 165 EF-Tu.GTP.ile1-tRNA + 44 EF-Tu.GTP.ile2-tRNA + 154 EF-Tu.GTP.leu1-tRNA + 77 EF-Tu.GTP.leu2-tRNA + 110 EF-Tu.GTP.leuU-tRNA + 44 EF-Tu.GTP.leuZ-tRNA + 209 EF-Tu.GTP.lys1-tRNA + 132 EF-Tu.GTP.met1-tRNA + 220 EF-Tu.GTP.phe1-tRNA + 55 EF-Tu.GTP.pro1-tRNA + 66 EF-Tu.GTP.proL-tRNA + 22 EF-Tu.GTP.proM-tRNA + 22 EF-Tu.GTP.ser1-tRNA + 77 EF-Tu.GTP.ser2-tRNA + 22 EF-Tu.GTP.ser3-tRNA + 22 EF-Tu.GTP.serT-tRNA + 110 EF-Tu.GTP.serV-tRNA + 55 EF-Tu.GTP.thr1-tRNA + 22 EF-Tu.GTP.thr2-tRNA + 22 EF-Tu.GTP.thr3-tRNA + 121 EF-Tu.GTP.trpT-tRNA + 176 EF-Tu.GTP.tyr1-tRNA + 143 EF-Tu.GTP.val1-tRNA + 77 EF-Tu.GTP.val2-tRNA + 44 EF-Tu.GTP.val3-tRNA + 20955 mg2 + rib_ini_b1661_11 -> rib_70_elo1_b1661_11_cplx. tl_elo_b1661_11_rib1, no gene assigned.
- 4180 H2O + rib_70_elo1_b1661_11_cplx -> 4180 EF-G.GDP + 4180 EF-Tu.GDP + 187 ala1_tRNA + 132 ala2_tRNA + 253 arg1_tRNA + 209 asn1_tRNA + 319 asp1_tRNA + 88 cysT_tRNA + 11 fmet_tRNA + 121 gln1_tRNA + 55 gln2_tRNA + 231 glu1_tRNA + 231 gly1_tRNA + 22 glyT_tRNA + 33 glyU_tRNA + 8360 H+ + 88 hisR_tRNA + 165 ile1_tRNA + 44 ile2_tRNA + 154 leu1_tRNA + 77 leu2_tRNA + 110 leuU_tRNA + 44 leuZ_tRNA + 209 lys1_tRNA + 132 met1_tRNA + 20955 mg2 + 220 phe1_tRNA + 8360 Phosphate + 55 pro1_tRNA + 66 proL_tRNA + 22 proM_tRNA + rib_70_elo2_b1661_11_cplx + 22 ser1_tRNA + 77 ser2_tRNA + 22 ser3_tRNA + 22 serT_tRNA + 110 serV_tRNA + 55 thr1_tRNA + 22 thr2_tRNA + 22 thr3_tRNA + 121 trpT_tRNA + 176 tyr1_tRNA + 143 val1_tRNA + 77 val2_tRNA + 44 val3_tRNA. tl_elo_b1661_11_rib2, no gene assigned.
- 381 EF-G.GTP + 17 EF-Tu.GTP.ala1-tRNA + 12 EF-Tu.GTP.ala2-tRNA + 24 EF-Tu.GTP.arg1-tRNA + 19 EF-Tu.GTP.asn1-tRNA + 29 EF-Tu.GTP.asp1-tRNA + 8 EF-Tu.GTP.cysT-tRNA + 11 EF-Tu.GTP.gln1-tRNA + 5 EF-Tu.GTP.gln2-tRNA + 21 EF-Tu.GTP.glu1-tRNA + 21 EF-Tu.GTP.gly1-tRNA + 2 EF-Tu.GTP.glyT-tRNA + 3 EF-Tu.GTP.glyU-tRNA + 8 EF-Tu.GTP.hisR-tRNA + 15 EF-Tu.GTP.ile1-tRNA + 4 EF-Tu.GTP.ile2-tRNA + 14 EF-Tu.GTP.leu1-tRNA + 7 EF-Tu.GTP.leu2-tRNA + 10 EF-Tu.GTP.leuU-tRNA + 4 EF-Tu.GTP.leuZ-tRNA + 19 EF-Tu.GTP.lys1-tRNA + 12 EF-Tu.GTP.met1-tRNA + 20 EF-Tu.GTP.phe1-tRNA + 5 EF-Tu.GTP.pro1-tRNA + 6 EF-Tu.GTP.proL-tRNA + 2 EF-Tu.GTP.proM-tRNA + 2 EF-Tu.GTP.ser1-tRNA + 7 EF-Tu.GTP.ser2-tRNA + 2 EF-Tu.GTP.ser3-tRNA + 2 EF-Tu.GTP.serT-tRNA + 10 EF-Tu.GTP.serV-tRNA + 5 EF-Tu.GTP.thr1-tRNA + 2 EF-Tu.GTP.thr2-tRNA + 2 EF-Tu.GTP.thr3-tRNA + 11 EF-Tu.GTP.trpT-tRNA + 16 EF-Tu.GTP.tyr1-tRNA + 13 EF-Tu.GTP.val1-tRNA + 7 EF-Tu.GTP.val2-tRNA + 4 EF-Tu.GTP.val3-tRNA + 1905 mg2 + rib_ini_b1661_1 -> rib_70_elo1_b1661_1_cplx. tl_elo_b1661_1_rib1, no gene assigned.
- 380 H2O + rib_70_elo1_b1661_1_cplx -> 380 EF-G.GDP + 380 EF-Tu.GDP + 17 ala1_tRNA + 12 ala2_tRNA + 23 arg1_tRNA + 19 asn1_tRNA + 29 asp1_tRNA + 8 cysT_tRNA + fmet_tRNA + 11 gln1_tRNA + 5 gln2_tRNA + 21 glu1_tRNA + 21 gly1_tRNA + 2 glyT_tRNA + 3 glyU_tRNA + 760 H+ + 8 hisR_tRNA + 15 ile1_tRNA + 4 ile2_tRNA + 14 leu1_tRNA + 7 leu2_tRNA + 10 leuU_tRNA + 4 leuZ_tRNA + 19 lys1_tRNA + 12 met1_tRNA + 1905 mg2 + 20 phe1_tRNA + 760 Phosphate + 5 pro1_tRNA + 6 proL_tRNA + 2 proM_tRNA + rib_70_elo2_b1661_1_cplx + 2 ser1_tRNA + 7 ser2_tRNA + 2 ser3_tRNA + 2 serT_tRNA + 10 serV_tRNA + 5 thr1_tRNA + 2 thr2_tRNA + 2 thr3_tRNA + 11 trpT_tRNA + 16 tyr1_tRNA + 13 val1_tRNA + 7 val2_tRNA + 4 val3_tRNA. tl_elo_b1661_1_rib2, no gene assigned.
- 8382 EF-G.GTP + 374 EF-Tu.GTP.ala1-tRNA + 264 EF-Tu.GTP.ala2-tRNA + 528 EF-Tu.GTP.arg1-tRNA + 418 EF-Tu.GTP.asn1-tRNA + 638 EF-Tu.GTP.asp1-tRNA + 176 EF-Tu.GTP.cysT-tRNA + 242 EF-Tu.GTP.gln1-tRNA + 110 EF-Tu.GTP.gln2-tRNA + 462 EF-Tu.GTP.glu1-tRNA + 462 EF-Tu.GTP.gly1-tRNA + 44 EF-Tu.GTP.glyT-tRNA + 66 EF-Tu.GTP.glyU-tRNA + 176 EF-Tu.GTP.hisR-tRNA + 330 EF-Tu.GTP.ile1-tRNA + 88 EF-Tu.GTP.ile2-tRNA + 308 EF-Tu.GTP.leu1-tRNA + 154 EF-Tu.GTP.leu2-tRNA + 220 EF-Tu.GTP.leuU-tRNA + 88 EF-Tu.GTP.leuZ-tRNA + 418 EF-Tu.GTP.lys1-tRNA + 264 EF-Tu.GTP.met1-tRNA + 440 EF-Tu.GTP.phe1-tRNA + 110 EF-Tu.GTP.pro1-tRNA + 132 EF-Tu.GTP.proL-tRNA + 44 EF-Tu.GTP.proM-tRNA + 44 EF-Tu.GTP.ser1-tRNA + 154 EF-Tu.GTP.ser2-tRNA + 44 EF-Tu.GTP.ser3-tRNA + 44 EF-Tu.GTP.serT-tRNA + 220 EF-Tu.GTP.serV-tRNA + 110 EF-Tu.GTP.thr1-tRNA + 44 EF-Tu.GTP.thr2-tRNA + 44 EF-Tu.GTP.thr3-tRNA + 242 EF-Tu.GTP.trpT-tRNA + 352 EF-Tu.GTP.tyr1-tRNA + 286 EF-Tu.GTP.val1-tRNA + 154 EF-Tu.GTP.val2-tRNA + 88 EF-Tu.GTP.val3-tRNA + 41910 mg2 + rib_ini_b1661_22 -> rib_70_elo1_b1661_22_cplx. tl_elo_b1661_22_rib1, no gene assigned.
- 8360 H2O + rib_70_elo1_b1661_22_cplx -> 8360 EF-G.GDP + 8360 EF-Tu.GDP + 374 ala1_tRNA + 264 ala2_tRNA + 506 arg1_tRNA + 418 asn1_tRNA + 638 asp1_tRNA + 176 cysT_tRNA + 22 fmet_tRNA + 242 gln1_tRNA + 110 gln2_tRNA + 462 glu1_tRNA + 462 gly1_tRNA + 44 glyT_tRNA + 66 glyU_tRNA + 16720 H+ + 176 hisR_tRNA + 330 ile1_tRNA + 88 ile2_tRNA + 308 leu1_tRNA + 154 leu2_tRNA + 220 leuU_tRNA + 88 leuZ_tRNA + 418 lys1_tRNA + 264 met1_tRNA + 41910 mg2 + 440 phe1_tRNA + 16720 Phosphate + 110 pro1_tRNA + 132 proL_tRNA + 44 proM_tRNA + rib_70_elo2_b1661_22_cplx + 44 ser1_tRNA + 154 ser2_tRNA + 44 ser3_tRNA + 44 serT_tRNA + 220 serV_tRNA + 110 thr1_tRNA + 44 thr2_tRNA + 44 thr3_tRNA + 242 trpT_tRNA + 352 tyr1_tRNA + 286 val1_tRNA + 154 val2_tRNA + 88 val3_tRNA. tl_elo_b1661_22_rib2, no gene assigned.
- 2544 EF-G.GTP + 132 EF-Tu.GTP.ala1-tRNA + 24 EF-Tu.GTP.ala2-tRNA + 108 EF-Tu.GTP.arg1-tRNA + 132 EF-Tu.GTP.asn1-tRNA + 132 EF-Tu.GTP.asp1-tRNA + 36 EF-Tu.GTP.cysT-tRNA + 60 EF-Tu.GTP.gln1-tRNA + 24 EF-Tu.GTP.gln2-tRNA + 192 EF-Tu.GTP.glu1-tRNA + 156 EF-Tu.GTP.gly1-tRNA + 24 EF-Tu.GTP.glyT-tRNA + 36 EF-Tu.GTP.glyU-tRNA + 84 EF-Tu.GTP.hisR-tRNA + 168 EF-Tu.GTP.ile1-tRNA + 12 EF-Tu.GTP.ile2-tRNA + 108 EF-Tu.GTP.leu1-tRNA + 12 EF-Tu.GTP.leu2-tRNA + 36 EF-Tu.GTP.leuU-tRNA + 72 EF-Tu.GTP.leuZ-tRNA + 144 EF-Tu.GTP.lys1-tRNA + 72 EF-Tu.GTP.met1-tRNA + 84 EF-Tu.GTP.phe1-tRNA + 12 EF-Tu.GTP.pro1-tRNA + 12 EF-Tu.GTP.proL-tRNA + 48 EF-Tu.GTP.proM-tRNA + 12 EF-Tu.GTP.ser1-tRNA + 12 EF-Tu.GTP.ser3-tRNA + 24 EF-Tu.GTP.serT-tRNA + 48 EF-Tu.GTP.serV-tRNA + 84 EF-Tu.GTP.thr1-tRNA + 36 EF-Tu.GTP.thr2-tRNA + 96 EF-Tu.GTP.thr3-tRNA + 24 EF-Tu.GTP.thrU-tRNA + 24 EF-Tu.GTP.trpT-tRNA + 24 EF-Tu.GTP.tyr1-tRNA + 156 EF-Tu.GTP.val1-tRNA + 72 EF-Tu.GTP.val2-tRNA + 12 EF-Tu.GTP.val3-tRNA + 12720 mg2 + rib_ini_b1662_12 -> rib_70_elo1_b1662_12_cplx. tl_elo_b1662_12_rib1, no gene assigned.
- 2532 H2O + rib_70_elo1_b1662_12_cplx -> 2532 EF-G.GDP + 2532 EF-Tu.GDP + 132 ala1_tRNA + 12 ala2_tRNA + 108 arg1_tRNA + 132 asn1_tRNA + 132 asp1_tRNA + 36 cysT_tRNA + 12 fmet_tRNA + 60 gln1_tRNA + 24 gln2_tRNA + 192 glu1_tRNA + 156 gly1_tRNA + 24 glyT_tRNA + 36 glyU_tRNA + 5064 H+ + 84 hisR_tRNA + 168 ile1_tRNA + 12 ile2_tRNA + 108 leu1_tRNA + 12 leu2_tRNA + 36 leuU_tRNA + 72 leuZ_tRNA + 144 lys1_tRNA + 72 met1_tRNA + 12720 mg2 + 84 phe1_tRNA + 5064 Phosphate + 12 pro1_tRNA + 12 proL_tRNA + 48 proM_tRNA + rib_70_elo2_b1662_12_cplx + 12 ser1_tRNA + 12 ser3_tRNA + 24 serT_tRNA + 48 serV_tRNA + 84 thr1_tRNA + 36 thr2_tRNA + 96 thr3_tRNA + 24 thrU_tRNA + 24 trpT_tRNA + 24 tyr1_tRNA + 156 val1_tRNA + 72 val2_tRNA + 12 val3_tRNA. tl_elo_b1662_12_rib2, no gene assigned.
- 212 EF-G.GTP + 11 EF-Tu.GTP.ala1-tRNA + 2 EF-Tu.GTP.ala2-tRNA + 9 EF-Tu.GTP.arg1-tRNA + 11 EF-Tu.GTP.asn1-tRNA + 11 EF-Tu.GTP.asp1-tRNA + 3 EF-Tu.GTP.cysT-tRNA + 5 EF-Tu.GTP.gln1-tRNA + 2 EF-Tu.GTP.gln2-tRNA + 16 EF-Tu.GTP.glu1-tRNA + 13 EF-Tu.GTP.gly1-tRNA + 2 EF-Tu.GTP.glyT-tRNA + 3 EF-Tu.GTP.glyU-tRNA + 7 EF-Tu.GTP.hisR-tRNA + 14 EF-Tu.GTP.ile1-tRNA + EF-Tu.GTP.ile2-tRNA + 9 EF-Tu.GTP.leu1-tRNA + EF-Tu.GTP.leu2-tRNA + 3 EF-Tu.GTP.leuU-tRNA + 6 EF-Tu.GTP.leuZ-tRNA + 12 EF-Tu.GTP.lys1-tRNA + 6 EF-Tu.GTP.met1-tRNA + 7 EF-Tu.GTP.phe1-tRNA + EF-Tu.GTP.pro1-tRNA + EF-Tu.GTP.proL-tRNA + 4 EF-Tu.GTP.proM-tRNA + EF-Tu.GTP.ser1-tRNA + EF-Tu.GTP.ser3-tRNA + 2 EF-Tu.GTP.serT-tRNA + 4 EF-Tu.GTP.serV-tRNA + 7 EF-Tu.GTP.thr1-tRNA + 3 EF-Tu.GTP.thr2-tRNA + 8 EF-Tu.GTP.thr3-tRNA + 2 EF-Tu.GTP.thrU-tRNA + 2 EF-Tu.GTP.trpT-tRNA + 2 EF-Tu.GTP.tyr1-tRNA + 13 EF-Tu.GTP.val1-tRNA + 6 EF-Tu.GTP.val2-tRNA + EF-Tu.GTP.val3-tRNA + 1060 mg2 + rib_ini_b1662_1 -> rib_70_elo1_b1662_1_cplx. tl_elo_b1662_1_rib1, no gene assigned.
- 211 H2O + rib_70_elo1_b1662_1_cplx -> 211 EF-G.GDP + 211 EF-Tu.GDP + 11 ala1_tRNA + ala2_tRNA + 9 arg1_tRNA + 11 asn1_tRNA + 11 asp1_tRNA + 3 cysT_tRNA + fmet_tRNA + 5 gln1_tRNA + 2 gln2_tRNA + 16 glu1_tRNA + 13 gly1_tRNA + 2 glyT_tRNA + 3 glyU_tRNA + 422 H+ + 7 hisR_tRNA + 14 ile1_tRNA + ile2_tRNA + 9 leu1_tRNA + leu2_tRNA + 3 leuU_tRNA + 6 leuZ_tRNA + 12 lys1_tRNA + 6 met1_tRNA + 1060 mg2 + 7 phe1_tRNA + 422 Phosphate + pro1_tRNA + proL_tRNA + 4 proM_tRNA + rib_70_elo2_b1662_1_cplx + ser1_tRNA + ser3_tRNA + 2 serT_tRNA + 4 serV_tRNA + 7 thr1_tRNA + 3 thr2_tRNA + 8 thr3_tRNA + 2 thrU_tRNA + 2 trpT_tRNA + 2 tyr1_tRNA + 13 val1_tRNA + 6 val2_tRNA + val3_tRNA. tl_elo_b1662_1_rib2, no gene assigned.
- 1272 EF-G.GTP + 66 EF-Tu.GTP.ala1-tRNA + 12 EF-Tu.GTP.ala2-tRNA + 54 EF-Tu.GTP.arg1-tRNA + 66 EF-Tu.GTP.asn1-tRNA + 66 EF-Tu.GTP.asp1-tRNA + 18 EF-Tu.GTP.cysT-tRNA + 30 EF-Tu.GTP.gln1-tRNA + 12 EF-Tu.GTP.gln2-tRNA + 96 EF-Tu.GTP.glu1-tRNA + 78 EF-Tu.GTP.gly1-tRNA + 12 EF-Tu.GTP.glyT-tRNA + 18 EF-Tu.GTP.glyU-tRNA + 42 EF-Tu.GTP.hisR-tRNA + 84 EF-Tu.GTP.ile1-tRNA + 6 EF-Tu.GTP.ile2-tRNA + 54 EF-Tu.GTP.leu1-tRNA + 6 EF-Tu.GTP.leu2-tRNA + 18 EF-Tu.GTP.leuU-tRNA + 36 EF-Tu.GTP.leuZ-tRNA + 72 EF-Tu.GTP.lys1-tRNA + 36 EF-Tu.GTP.met1-tRNA + 42 EF-Tu.GTP.phe1-tRNA + 6 EF-Tu.GTP.pro1-tRNA + 6 EF-Tu.GTP.proL-tRNA + 24 EF-Tu.GTP.proM-tRNA + 6 EF-Tu.GTP.ser1-tRNA + 6 EF-Tu.GTP.ser3-tRNA + 12 EF-Tu.GTP.serT-tRNA + 24 EF-Tu.GTP.serV-tRNA + 42 EF-Tu.GTP.thr1-tRNA + 18 EF-Tu.GTP.thr2-tRNA + 48 EF-Tu.GTP.thr3-tRNA + 12 EF-Tu.GTP.thrU-tRNA + 12 EF-Tu.GTP.trpT-tRNA + 12 EF-Tu.GTP.tyr1-tRNA + 78 EF-Tu.GTP.val1-tRNA + 36 EF-Tu.GTP.val2-tRNA + 6 EF-Tu.GTP.val3-tRNA + 6360 mg2 + rib_ini_b1662_6 -> rib_70_elo1_b1662_6_cplx. tl_elo_b1662_6_rib1, no gene assigned.
- 1266 H2O + rib_70_elo1_b1662_6_cplx -> 1266 EF-G.GDP + 1266 EF-Tu.GDP + 66 ala1_tRNA + 6 ala2_tRNA + 54 arg1_tRNA + 66 asn1_tRNA + 66 asp1_tRNA + 18 cysT_tRNA + 6 fmet_tRNA + 30 gln1_tRNA + 12 gln2_tRNA + 96 glu1_tRNA + 78 gly1_tRNA + 12 glyT_tRNA + 18 glyU_tRNA + 2532 H+ + 42 hisR_tRNA + 84 ile1_tRNA + 6 ile2_tRNA + 54 leu1_tRNA + 6 leu2_tRNA + 18 leuU_tRNA + 36 leuZ_tRNA + 72 lys1_tRNA + 36 met1_tRNA + 6360 mg2 + 42 phe1_tRNA + 2532 Phosphate + 6 pro1_tRNA + 6 proL_tRNA + 24 proM_tRNA + rib_70_elo2_b1662_6_cplx + 6 ser1_tRNA + 6 ser3_tRNA + 12 serT_tRNA + 24 serV_tRNA + 42 thr1_tRNA + 18 thr2_tRNA + 48 thr3_tRNA + 12 thrU_tRNA + 12 trpT_tRNA + 12 tyr1_tRNA + 78 val1_tRNA + 36 val2_tRNA + 6 val3_tRNA. tl_elo_b1662_6_rib2, no gene assigned.
- 6097 EF-G.GTP + 429 EF-Tu.GTP.ala1-tRNA + 104 EF-Tu.GTP.ala2-tRNA + 273 EF-Tu.GTP.arg1-tRNA + 312 EF-Tu.GTP.asn1-tRNA + 351 EF-Tu.GTP.asp1-tRNA + 78 EF-Tu.GTP.cysT-tRNA + 143 EF-Tu.GTP.gln1-tRNA + 13 EF-Tu.GTP.gln2-tRNA + 455 EF-Tu.GTP.glu1-tRNA + 507 EF-Tu.GTP.gly1-tRNA + 13 EF-Tu.GTP.glyT-tRNA + 104 EF-Tu.GTP.hisR-tRNA + 429 EF-Tu.GTP.ile1-tRNA + 416 EF-Tu.GTP.leu1-tRNA + 13 EF-Tu.GTP.leu2-tRNA + 78 EF-Tu.GTP.leuU-tRNA + 13 EF-Tu.GTP.leuZ-tRNA + 442 EF-Tu.GTP.lys1-tRNA + 221 EF-Tu.GTP.met1-tRNA + 156 EF-Tu.GTP.phe1-tRNA + 117 EF-Tu.GTP.pro1-tRNA + 13 EF-Tu.GTP.pro2-tRNA + 26 EF-Tu.GTP.proM-tRNA + 65 EF-Tu.GTP.ser1-tRNA + 169 EF-Tu.GTP.ser2-tRNA + 78 EF-Tu.GTP.serV-tRNA + 234 EF-Tu.GTP.thr1-tRNA + 182 EF-Tu.GTP.thr2-tRNA + 26 EF-Tu.GTP.thr3-tRNA + 65 EF-Tu.GTP.tyr1-tRNA + 221 EF-Tu.GTP.val1-tRNA + 26 EF-Tu.GTP.val2-tRNA + 325 EF-Tu.GTP.val3-tRNA + 30485 mg2 + rib_ini_b1676_13 -> rib_70_elo1_b1676_13_cplx. tl_elo_b1676_13_rib1, no gene assigned.
- 6084 H2O + rib_70_elo1_b1676_13_cplx -> 6084 EF-G.GDP + 6084 EF-Tu.GDP + 429 ala1_tRNA + 104 ala2_tRNA + 273 arg1_tRNA + 312 asn1_tRNA + 351 asp1_tRNA + 78 cysT_tRNA + 13 fmet_tRNA + 143 gln1_tRNA + 13 gln2_tRNA + 455 glu1_tRNA + 507 gly1_tRNA + 13 glyT_tRNA + 12168 H+ + 104 hisR_tRNA + 429 ile1_tRNA + 403 leu1_tRNA + 13 leu2_tRNA + 78 leuU_tRNA + 13 leuZ_tRNA + 442 lys1_tRNA + 221 met1_tRNA + 30485 mg2 + 156 phe1_tRNA + 12168 Phosphate + 117 pro1_tRNA + 13 pro2_tRNA + 26 proM_tRNA + rib_70_elo2_b1676_13_cplx + 65 ser1_tRNA + 169 ser2_tRNA + 78 serV_tRNA + 234 thr1_tRNA + 182 thr2_tRNA + 26 thr3_tRNA + 65 tyr1_tRNA + 221 val1_tRNA + 26 val2_tRNA + 325 val3_tRNA. tl_elo_b1676_13_rib2, no gene assigned.
- 469 EF-G.GTP + 33 EF-Tu.GTP.ala1-tRNA + 8 EF-Tu.GTP.ala2-tRNA + 21 EF-Tu.GTP.arg1-tRNA + 24 EF-Tu.GTP.asn1-tRNA + 27 EF-Tu.GTP.asp1-tRNA + 6 EF-Tu.GTP.cysT-tRNA + 11 EF-Tu.GTP.gln1-tRNA + EF-Tu.GTP.gln2-tRNA + 35 EF-Tu.GTP.glu1-tRNA + 39 EF-Tu.GTP.gly1-tRNA + EF-Tu.GTP.glyT-tRNA + 8 EF-Tu.GTP.hisR-tRNA + 33 EF-Tu.GTP.ile1-tRNA + 32 EF-Tu.GTP.leu1-tRNA + EF-Tu.GTP.leu2-tRNA + 6 EF-Tu.GTP.leuU-tRNA + EF-Tu.GTP.leuZ-tRNA + 34 EF-Tu.GTP.lys1-tRNA + 17 EF-Tu.GTP.met1-tRNA + 12 EF-Tu.GTP.phe1-tRNA + 9 EF-Tu.GTP.pro1-tRNA + EF-Tu.GTP.pro2-tRNA + 2 EF-Tu.GTP.proM-tRNA + 5 EF-Tu.GTP.ser1-tRNA + 13 EF-Tu.GTP.ser2-tRNA + 6 EF-Tu.GTP.serV-tRNA + 18 EF-Tu.GTP.thr1-tRNA + 14 EF-Tu.GTP.thr2-tRNA + 2 EF-Tu.GTP.thr3-tRNA + 5 EF-Tu.GTP.tyr1-tRNA + 17 EF-Tu.GTP.val1-tRNA + 2 EF-Tu.GTP.val2-tRNA + 25 EF-Tu.GTP.val3-tRNA + 2345 mg2 + rib_ini_b1676_1 -> rib_70_elo1_b1676_1_cplx. tl_elo_b1676_1_rib1, no gene assigned.
- 468 H2O + rib_70_elo1_b1676_1_cplx -> 468 EF-G.GDP + 468 EF-Tu.GDP + 33 ala1_tRNA + 8 ala2_tRNA + 21 arg1_tRNA + 24 asn1_tRNA + 27 asp1_tRNA + 6 cysT_tRNA + fmet_tRNA + 11 gln1_tRNA + gln2_tRNA + 35 glu1_tRNA + 39 gly1_tRNA + glyT_tRNA + 936 H+ + 8 hisR_tRNA + 33 ile1_tRNA + 31 leu1_tRNA + leu2_tRNA + 6 leuU_tRNA + leuZ_tRNA + 34 lys1_tRNA + 17 met1_tRNA + 2345 mg2 + 12 phe1_tRNA + 936 Phosphate + 9 pro1_tRNA + pro2_tRNA + 2 proM_tRNA + rib_70_elo2_b1676_1_cplx + 5 ser1_tRNA + 13 ser2_tRNA + 6 serV_tRNA + 18 thr1_tRNA + 14 thr2_tRNA + 2 thr3_tRNA + 5 tyr1_tRNA + 17 val1_tRNA + 2 val2_tRNA + 25 val3_tRNA. tl_elo_b1676_1_rib2, no gene assigned.
- 12663 EF-G.GTP + 891 EF-Tu.GTP.ala1-tRNA + 216 EF-Tu.GTP.ala2-tRNA + 567 EF-Tu.GTP.arg1-tRNA + 648 EF-Tu.GTP.asn1-tRNA + 729 EF-Tu.GTP.asp1-tRNA + 162 EF-Tu.GTP.cysT-tRNA + 297 EF-Tu.GTP.gln1-tRNA + 27 EF-Tu.GTP.gln2-tRNA + 945 EF-Tu.GTP.glu1-tRNA + 1053 EF-Tu.GTP.gly1-tRNA + 27 EF-Tu.GTP.glyT-tRNA + 216 EF-Tu.GTP.hisR-tRNA + 891 EF-Tu.GTP.ile1-tRNA + 864 EF-Tu.GTP.leu1-tRNA + 27 EF-Tu.GTP.leu2-tRNA + 162 EF-Tu.GTP.leuU-tRNA + 27 EF-Tu.GTP.leuZ-tRNA + 918 EF-Tu.GTP.lys1-tRNA + 459 EF-Tu.GTP.met1-tRNA + 324 EF-Tu.GTP.phe1-tRNA + 243 EF-Tu.GTP.pro1-tRNA + 27 EF-Tu.GTP.pro2-tRNA + 54 EF-Tu.GTP.proM-tRNA + 135 EF-Tu.GTP.ser1-tRNA + 351 EF-Tu.GTP.ser2-tRNA + 162 EF-Tu.GTP.serV-tRNA + 486 EF-Tu.GTP.thr1-tRNA + 378 EF-Tu.GTP.thr2-tRNA + 54 EF-Tu.GTP.thr3-tRNA + 135 EF-Tu.GTP.tyr1-tRNA + 459 EF-Tu.GTP.val1-tRNA + 54 EF-Tu.GTP.val2-tRNA + 675 EF-Tu.GTP.val3-tRNA + 63315 mg2 + rib_ini_b1676_27 -> rib_70_elo1_b1676_27_cplx. tl_elo_b1676_27_rib1, no gene assigned.
- 12636 H2O + rib_70_elo1_b1676_27_cplx -> 12636 EF-G.GDP + 12636 EF-Tu.GDP + 891 ala1_tRNA + 216 ala2_tRNA + 567 arg1_tRNA + 648 asn1_tRNA + 729 asp1_tRNA + 162 cysT_tRNA + 27 fmet_tRNA + 297 gln1_tRNA + 27 gln2_tRNA + 945 glu1_tRNA + 1053 gly1_tRNA + 27 glyT_tRNA + 25272 H+ + 216 hisR_tRNA + 891 ile1_tRNA + 837 leu1_tRNA + 27 leu2_tRNA + 162 leuU_tRNA + 27 leuZ_tRNA + 918 lys1_tRNA + 459 met1_tRNA + 63315 mg2 + 324 phe1_tRNA + 25272 Phosphate + 243 pro1_tRNA + 27 pro2_tRNA + 54 proM_tRNA + rib_70_elo2_b1676_27_cplx + 135 ser1_tRNA + 351 ser2_tRNA + 162 serV_tRNA + 486 thr1_tRNA + 378 thr2_tRNA + 54 thr3_tRNA + 135 tyr1_tRNA + 459 val1_tRNA + 54 val2_tRNA + 675 val3_tRNA. tl_elo_b1676_27_rib2, no gene assigned.
- 77 EF-G.GTP + 12 EF-Tu.GTP.ala1-tRNA + 4 EF-Tu.GTP.arg1-tRNA + 6 EF-Tu.GTP.asn1-tRNA + 8 EF-Tu.GTP.asp1-tRNA + EF-Tu.GTP.cysT-tRNA + 5 EF-Tu.GTP.gln1-tRNA + 3 EF-Tu.GTP.gly1-tRNA + 2 EF-Tu.GTP.ile1-tRNA + 9 EF-Tu.GTP.leu1-tRNA + 7 EF-Tu.GTP.lys1-tRNA + 2 EF-Tu.GTP.met1-tRNA + 2 EF-Tu.GTP.ser1-tRNA + 3 EF-Tu.GTP.ser2-tRNA + 2 EF-Tu.GTP.serV-tRNA + 4 EF-Tu.GTP.thr2-tRNA + EF-Tu.GTP.tyr1-tRNA + 3 EF-Tu.GTP.val1-tRNA + 3 EF-Tu.GTP.val3-tRNA + 385 mg2 + rib_ini_b1677_1 -> rib_70_elo1_b1677_1_cplx. tl_elo_b1677_1_rib1, no gene assigned.
- 76 H2O + rib_70_elo1_b1677_1_cplx -> 76 EF-G.GDP + 76 EF-Tu.GDP + 12 ala1_tRNA + 4 arg1_tRNA + 6 asn1_tRNA + 8 asp1_tRNA + cysT_tRNA + fmet_tRNA + 5 gln1_tRNA + 3 gly1_tRNA + 152 H+ + 2 ile1_tRNA + 9 leu1_tRNA + 6 lys1_tRNA + 2 met1_tRNA + 385 mg2 + 152 Phosphate + rib_70_elo2_b1677_1_cplx + 2 ser1_tRNA + 3 ser2_tRNA + 2 serV_tRNA + 4 thr2_tRNA + tyr1_tRNA + 3 val1_tRNA + 3 val3_tRNA. tl_elo_b1677_1_rib2, no gene assigned.
- 154 EF-G.GTP + 24 EF-Tu.GTP.ala1-tRNA + 8 EF-Tu.GTP.arg1-tRNA + 12 EF-Tu.GTP.asn1-tRNA + 16 EF-Tu.GTP.asp1-tRNA + 2 EF-Tu.GTP.cysT-tRNA + 10 EF-Tu.GTP.gln1-tRNA + 6 EF-Tu.GTP.gly1-tRNA + 4 EF-Tu.GTP.ile1-tRNA + 18 EF-Tu.GTP.leu1-tRNA + 14 EF-Tu.GTP.lys1-tRNA + 4 EF-Tu.GTP.met1-tRNA + 4 EF-Tu.GTP.ser1-tRNA + 6 EF-Tu.GTP.ser2-tRNA + 4 EF-Tu.GTP.serV-tRNA + 8 EF-Tu.GTP.thr2-tRNA + 2 EF-Tu.GTP.tyr1-tRNA + 6 EF-Tu.GTP.val1-tRNA + 6 EF-Tu.GTP.val3-tRNA + 770 mg2 + rib_ini_b1677_2 -> rib_70_elo1_b1677_2_cplx. tl_elo_b1677_2_rib1, no gene assigned.
- 152 H2O + rib_70_elo1_b1677_2_cplx -> 152 EF-G.GDP + 152 EF-Tu.GDP + 24 ala1_tRNA + 8 arg1_tRNA + 12 asn1_tRNA + 16 asp1_tRNA + 2 cysT_tRNA + 2 fmet_tRNA + 10 gln1_tRNA + 6 gly1_tRNA + 304 H+ + 4 ile1_tRNA + 18 leu1_tRNA + 12 lys1_tRNA + 4 met1_tRNA + 770 mg2 + 304 Phosphate + rib_70_elo2_b1677_2_cplx + 4 ser1_tRNA + 6 ser2_tRNA + 4 serV_tRNA + 8 thr2_tRNA + 2 tyr1_tRNA + 6 val1_tRNA + 6 val3_tRNA. tl_elo_b1677_2_rib2, no gene assigned.
- 308 EF-G.GTP + 48 EF-Tu.GTP.ala1-tRNA + 16 EF-Tu.GTP.arg1-tRNA + 24 EF-Tu.GTP.asn1-tRNA + 32 EF-Tu.GTP.asp1-tRNA + 4 EF-Tu.GTP.cysT-tRNA + 20 EF-Tu.GTP.gln1-tRNA + 12 EF-Tu.GTP.gly1-tRNA + 8 EF-Tu.GTP.ile1-tRNA + 36 EF-Tu.GTP.leu1-tRNA + 28 EF-Tu.GTP.lys1-tRNA + 8 EF-Tu.GTP.met1-tRNA + 8 EF-Tu.GTP.ser1-tRNA + 12 EF-Tu.GTP.ser2-tRNA + 8 EF-Tu.GTP.serV-tRNA + 16 EF-Tu.GTP.thr2-tRNA + 4 EF-Tu.GTP.tyr1-tRNA + 12 EF-Tu.GTP.val1-tRNA + 12 EF-Tu.GTP.val3-tRNA + 1540 mg2 + rib_ini_b1677_4 -> rib_70_elo1_b1677_4_cplx. tl_elo_b1677_4_rib1, no gene assigned.
- 304 H2O + rib_70_elo1_b1677_4_cplx -> 304 EF-G.GDP + 304 EF-Tu.GDP + 48 ala1_tRNA + 16 arg1_tRNA + 24 asn1_tRNA + 32 asp1_tRNA + 4 cysT_tRNA + 4 fmet_tRNA + 20 gln1_tRNA + 12 gly1_tRNA + 608 H+ + 8 ile1_tRNA + 36 leu1_tRNA + 24 lys1_tRNA + 8 met1_tRNA + 1540 mg2 + 608 Phosphate + rib_70_elo2_b1677_4_cplx + 8 ser1_tRNA + 12 ser2_tRNA + 8 serV_tRNA + 16 thr2_tRNA + 4 tyr1_tRNA + 12 val1_tRNA + 12 val3_tRNA. tl_elo_b1677_4_rib2, no gene assigned.